Alternate Carbon Metabolism in Escherichia coli str. K-12 substr. MG1655
Subsystem of mannoseaerobicNH4 (SBRG/MetPath), a genome-scale metabolic model of Escherichia coli str. K-12 substr. MG1655. It holds 195 reactions and 178 genes.

- 3-hydroxycinnamic acid + H+ + NADH + O2 -> 2,3-dihydroxicinnamic acid + H2O + NAD+ in the cytosol. 3-hydroxycinnamate hydroxylase (EC 1.14.13.127), encoded by mhpA.
- 2,3-dihydroxicinnamic acid + O2 -> H+ + 2-hydroxy-6-ketononatrienedioate in the cytosol. 2,3-dihydroxycinnamate 1,2-dioxygenase (EC 1.13.11.16), encoded by mhpB.
- H2O + 2-hydroxy-6-ketononatrienedioate -> Fumarate + H+ + 2-Oxopent-4-enoate in the cytosol. 2-hydroxy-6-ketononotrienedioate hydrolase (EC 3.7.1.14), encoded by mhpC.
- H2O + 2-Oxopent-4-enoate -> 4-Hydroxy-2-oxopentanoate in the cytosol. 2-oxopent-4-enoate hydratase (EC 4.2.1.80), encoded by mhpD.
- 4-Hydroxy-2-oxopentanoate -> Acetaldehyde + Pyruvate in the cytosol. 4-hydroxy-2-oxopentanoate aldolase (EC 4.1.2, 4.1.2.n4, 4.1.3.39), encoded by mhpE.
- Acetaldehyde + H2O + NAD+ -> Acetate + 2 H+ + NADH in the cytosol. Aldehyde dehydrogenase (acetaldehyde, NAD) (EC 1.2.1.3, 1.2.1.5), encoded by puuC.
- Acetaldehyde + H2O + NADP+ -> Acetate + 2 H+ + NADPH in the cytosol. Aldehyde dehydrogenase (acetaldehyde, NADP) (EC 1.2.1.-, 1.2.1.4, 1.2.1.5), encoded by aldB.
- 2-Dehydro-3-deoxy-D-galactonate 6-phosphate <-> Glyceraldehyde 3-phosphate + Pyruvate in the cytosol. 2-dehydro-3-deoxy-6-phosphogalactonate aldolase (EC 4.1.2.21, 4.1.2.55), encoded by dgoA.
- D-Tagatose 1,6-biphosphate <-> Dihydroxyacetone phosphate + Glyceraldehyde 3-phosphate in the cytosol. Tagatose-bisphosphate aldolase (EC 4.1.2.40), encoded by (kbaZ and kbaY) or (gatZ and gatY).
- L-Fuculose 1-phosphate <-> Dihydroxyacetone phosphate + L-Lactaldehyde in the cytosol. L-fuculose 1-phosphate aldolase (EC 4.1.2.17), encoded by ygbL or fucA.
- Glycerol 3-phosphate + NADP+ <-> Dihydroxyacetone phosphate + H+ + NADPH in the cytosol. Glycerol-3-phosphate dehydrogenase (NADP) (EC 1.1.1.94), encoded by gpsA.
- L-Rhamnulose 1-phosphate <-> Dihydroxyacetone phosphate + L-Lactaldehyde in the cytosol. Rhamnulose-1-phosphate aldolase (EC 4.1.2.19), encoded by rhaD.
- H2O + L-Lactaldehyde + NAD+ -> 2 H+ + L-Lactate + NADH in the cytosol. Lactaldehyde dehydrogenase (EC 1.2.1.22), encoded by aldA.
- H+ + L-Lactaldehyde + NADH <-> (S)-Propane-1,2-diol + NAD+ in the cytosol. Lacaldehyde reductase (S-propane-1,2-diol forming) (EC 1.1.1.77), encoded by fucO.
- Methylisocitrate <-> Pyruvate + Succinate in the cytosol. Methylisocitrate lyase (EC 4.1.3.30), encoded by prpB.
- Propanoyl-CoA + Succinate -> Propionate (n-C3:0) + Succinyl-CoA in the cytosol. Propanoyl-CoA: succinate CoA-transferase (EC 2.8.3.1), encoded by scpC.
- ATP + CoA + Propionate (n-C3:0) -> ADP + Phosphate + Propanoyl-CoA in the cytosol. Acetate-CoA ligase (ADP-forming) (EC 6.2.1.13), encoded by acs.
- H2O + Oxaloacetate + Propanoyl-CoA -> 2-Methylcitrate + CoA + H+ in the cytosol. 2-methylcitrate synthase (EC 2.3.3.5), encoded by prpC.
- 2-Methylcitrate -> Cis-2-Methylaconitate + H2O in the cytosol. 2-methylcitrate dehydratase (EC 4.2.1.79), encoded by prpD.
- Cis-2-Methylaconitate + H2O <-> Methylisocitrate in the cytosol. 2-methylisocitrate dehydratase (EC 4.2.1.99), encoded by acnB.
- Phosphate + Propanoyl-CoA -> CoA + Propanoyl phosphate in the cytosol. Phosphate acetyltransferase (EC 2.3.1.222, 2.3.1.8), encoded by pta.
- ADP + Propanoyl phosphate <-> ATP + Propionate (n-C3:0) in the cytosol. Propionate kinase (EC 2.7.2.15), encoded by tdcD.
- Succinyl-CoA -> (S)-Methylmalonyl-CoA in the cytosol. Methylmalonyl-CoA mutase, encoded by scpA.
- H+ + (S)-Methylmalonyl-CoA -> CO2 + Propanoyl-CoA in the cytosol. Methylmalonyl-CoA decarboxylase (EC 4.1.1.41, 4.1.1.9), encoded by scpB.
- 3-(3-hydroxy-phenyl)propionate + H+ + NADH + O2 -> 3-(2,3-Dihydroxyphenyl)propanoate + H2O + NAD+ in the cytosol. 3-(3-hydroxy-phenyl)propionate hydroxylase (EC 1.14.13.127), encoded by mhpA.
- 3-(2,3-Dihydroxyphenyl)propanoate + O2 -> H+ + 2-Hydroxy-6-oxonona-2,4-diene-1,9-dioate in the cytosol. 2,3-dihydroxypheylpropionate 1,2-dioxygenase (EC 1.13.11.16), encoded by mhpB.
- H2O + 2-Hydroxy-6-oxonona-2,4-diene-1,9-dioate -> H+ + 2-Oxopent-4-enoate + Succinate in the cytosol. 2-hydroxy-6-ketonona-2,4-dienedioic acid hydrolase (EC 3.7.1.14), encoded by mhpC.
- D-Ribulose 5-phosphate <-> D-Arabinose 5-phosphate in the cytosol. Arabinose-5-phosphate isomerase (EC 5.3.1.13), encoded by kdsD or gutQ.
- 1,4-alpha-D-glucan -> Maltohexaose in the cytosol. Alpha-amylase, encoded by amyA.
- Maltose + Maltohexaose -> D-Glucose + Maltoheptaose in the cytosol. Amylomaltase (maltohexaose) (EC 2.4.1.25), encoded by malQ.
- Acetyl-CoA + D-Glucose <-> 6-Acetyl-D-glucose + CoA in the cytosol. D-glucose O-acetyltransferase (EC 2.3.1.79), encoded by maa.
- D-Glucose <-> D-Fructose in the cytosol. Xylose isomerase (EC 5.3.1.5), encoded by xylA.
- ATP + D-Fructose -> ADP + D-Fructose 6-phosphate + H+ in the cytosol. Hexokinase (D-fructose:ATP) (EC 2.7.1.1, 2.7.1.4), encoded by mak.
- Allulose 6-phosphate <-> D-Fructose 6-phosphate in the cytosol. Allulose 6-phosphate epimerase (EC 5.1.3, 5.1.3.-), encoded by alsE.
- D-Fructose 6-phosphate + H2O -> D-Fructose + Phosphate in the cytosol. D-fructose 6-phosphate phosphatase, encoded by ybiV.
- D-Mannitol 1-phosphate + NAD+ <-> D-Fructose 6-phosphate + H+ + NADH in the cytosol. Mannitol-1-phosphate 5-dehydrogenase (EC 1.1.1.17), encoded by mtlD.
- D-Mannose 6-phosphate <-> D-Fructose 6-phosphate in the cytosol. Mannose-6-phosphate isomerase (EC 5.3.1.8), encoded by manA.
- NAD+ + D-Sorbitol 6-phosphate <-> D-Fructose 6-phosphate + H+ + NADH in the cytosol. Sorbitol-6-phosphate dehydrogenase (EC 1.1.1.140), encoded by srlD.
- H2O + Maltoheptaose -> D-Glucose + Maltohexaose in the cytosol. Maltodextrin glucosidase (maltoheptaose) (EC 3.2.1.20), encoded by malZ.
- H2O + Maltohexaose -> D-Glucose + Maltopentaose in the cytosol. Maltodextrin glucosidase (maltohexaose) (EC 3.2.1.20), encoded by malZ.
- Maltose + Maltopentaose -> D-Glucose + Maltohexaose in the cytosol. Amylomaltase (maltopentaose) (EC 2.4.1.25), encoded by malQ.
- Maltohexaose + Phosphate <-> D-Glucose 1-phosphate + Maltopentaose in the cytosol. Maltodextrin phosphorylase (maltohexaose) (EC 2.4.1.1), encoded by malP.
- Maltopentaose + Phosphate <-> D-Glucose 1-phosphate + Maltotetraose in the cytosol. Maltodextrin phosphorylase (maltopentaose) (EC 2.4.1.1), encoded by malP.
- Maltoheptaose + Phosphate <-> D-Glucose 1-phosphate + Maltohexaose in the cytosol. Maltodextrin phosphorylase (maltoheptaose) (EC 2.4.1.1), encoded by malP.
- D-Glucose 1-phosphate <-> D-Glucose 6-phosphate in the cytosol. Phosphoglucomutase (EC 5.4.2.2, 5.4.2.5, 5.4.2.8), encoded by yqaB or pgm.
- Fructoselysine Phosphate + H2O <-> D-Glucose 6-phosphate + L-Lysine in the cytosol. Fructoselysine phosphate deglycase, encoded by frlB.
- D-Glucose 6-phosphate + UDPglucose -> H+ + Alpha,alpha'-Trehalose 6-phosphate + UDP in the cytosol. Alpha,alpha-trehalose-phosphate synthase (UDP-forming) (EC 2.4.1.15), encoded by otsA.
- H2O + Alpha,alpha'-Trehalose 6-phosphate -> D-Glucose 6-phosphate + D-Glucose in the cytosol. Trehalose-6-phosphate hydrolase (EC 3.2.1.122, 3.2.1.93), encoded by treC.
- H2O + Alpha,alpha'-Trehalose 6-phosphate -> Phosphate + Trehalose in the cytosol. Trehalose-phosphatase (EC 3.1.3.12), encoded by otsB.
- H2O + Trehalose -> 2 D-Glucose in the cytosol. Alpha,alpha-trehalase (EC 3.2.1.28), encoded by treF.
- Alpha-D-Galactose 1-phosphate + UDPglucose <-> D-Glucose 1-phosphate + UDPgalactose in the cytosol. UDPglucose--hexose-1-phosphate uridylyltransferase (EC 2.7.7.12), encoded by galT.
- UDPglucose <-> UDPgalactose in the cytosol. UDPglucose 4-epimerase (EC 5.1.3.2), encoded by galE.
- Maltose + Maltotetraose -> D-Glucose + Maltopentaose in the cytosol. Amylomaltase (maltotetraose) (EC 2.4.1.25), encoded by malQ.
- H2O + Maltopentaose -> D-Glucose + Maltotetraose in the cytosol. Maltodextrin glucosidase (maltopentaose) (EC 3.2.1.20, 3.2.1.74), encoded by malZ.
- H2O + Maltotetraose -> D-Glucose + Maltotriose in the cytosol. Maltodextrin glucosidase (maltotetraose), encoded by malZ.
- Maltose + Maltotriose -> D-Glucose + Maltotetraose in the cytosol. Amylomaltase (maltotriose) (EC 2.4.1.25), encoded by malQ.
- H2O + Maltotriose -> D-Glucose + Maltose in the cytosol. Maltodextrin glucosidase (maltotriose) (EC 3.2.1.20), encoded by malZ.
- Acetyl-CoA + Maltose <-> Acetyl-maltose + CoA in the cytosol. Maltose O-acetyltransferase (EC 2.3.1.79), encoded by maa.
- 1,4-alpha-D-glucan -> Maltohexaose in the periplasm. Alpha-amylase (periplasm), encoded by malS.
- Arbutin 6-phosphate + H2O -> D-Glucose 6-phosphate + Hydroquinone in the cytosol. Arbutin 6-phosphate glucohydrolase (EC 3.2.1.86), encoded by bglA.
- N-acetylmuramate 6-phosphate + H2O -> N-Acetyl-D-glucosamine 6-phosphate + D-Lactate in the cytosol. N-acetylmuramate 6-phosphate hydrolase (EC 4.2.1.126), encoded by murQ.
- N-Acetyl-D-glucosamine 6-phosphate + H2O -> Acetate + D-Glucosamine 6-phosphate in the cytosol. N-acetylglucosamine-6-phosphate deacetylase (EC 3.5.1.25), encoded by nagA.
- D-Glucosamine 6-phosphate + H2O -> D-Fructose 6-phosphate + Ammonium in the cytosol. Glucosamine-6-phosphate deaminase (EC 3.5.99.6), encoded by nagB.
- N-Acetyl-D-mannosamine 6-phosphate <-> N-Acetyl-D-glucosamine 6-phosphate in the cytosol. N-acetylmannosamine 6-phosphate epimerase (EC 5.1.3.9), encoded by nanE.
- N-Acetylneuraminate -> N-Acetyl-D-mannosamine + Pyruvate in the cytosol. N-Acetylneuraminate lyase (EC 4.1.3.3), encoded by nanA.
- N-Acetyl-D-mannosamine + ATP -> N-Acetyl-D-mannosamine 6-phosphate + ADP + H+ in the cytosol. N-acetyl-D-mannosamine kinase (EC 2.7.1.60), encoded by nanK.
- Adenosine + H2O -> Adenine + D-Ribose in the cytosol. Adenosine hydrolase (EC 3.2.2.1, 3.2.2.7, 3.2.2.8), encoded by rihC.
- ATP + D-Ribose -> ADP + H+ + Alpha-D-Ribose 5-phosphate in the cytosol. Ribokinase (EC 2.7.1.15), encoded by rbsK.
- Alpha-D-Ribose 1-phosphate <-> Alpha-D-Ribose 5-phosphate in the cytosol. Phosphopentomutase (EC 5.4.2, 5.4.2.2, 5.4.2.7), encoded by yhfW or deoB.
- H2O + Alpha-D-Ribose 5-phosphate -> Phosphate + D-Ribose in the cytosol. Ribose 5-phosphate phosphatase, encoded by ybiV.
- D-Glyceraldehyde + H+ + NADH <-> Glycerol + NAD+ in the cytosol. Alcohol dehydrogenase (glycerol) (EC 1.1.1.21, 1.1.1.72), encoded by frmA.
- Glycerol + NAD+ -> Dihydroxyacetone + H+ + NADH in the cytosol. Glycerol dehydrogenase (EC 1.1.1.6), encoded by gldA.
- Dihydroxyacetone + Phosphoenolpyruvate -> Dihydroxyacetone phosphate + Pyruvate in the cytosol. Dihydroxyacetone phosphotransferase (EC 2.7.1.121), encoded by dhaK and dhaL and dhaM and ptsH and ptsI.
- ATP + Glycerol -> ADP + Glycerol 3-phosphate + H+ in the cytosol. Glycerol kinase (EC 2.7.1.30), encoded by glpK.
- Glycerol 3-phosphate + H2O -> Glycerol + Phosphate in the cytosol. Glycerol-3-phosphatase (EC 3.1.3.2, 3.1.3.21), encoded by ybiV.
- H2O + NAD+ + Phenylacetaldehyde <-> 2 H+ + NADH + Phenylacetic acid in the cytosol. Aldehyde dehydrogenase (phenylacetaldehyde, NAD) (EC 1.2.1.39, 1.2.1.5), encoded by feaB.
- ATP + CoA + Phenylacetic acid -> AMP + Phenylacetyl-CoA + Diphosphate in the cytosol. Phenylacetate-CoA ligase (EC 6.2.1.30), encoded by paaK.
- H+ + NADPH + O2 + Phenylacetyl-CoA -> H2O + NADP+ + Ring 1,2-epoxyphenylacetyl-CoA in the cytosol. Ring 1,2-phenylacetyl-CoA epoxidase (NADPH), encoded by paaA and paaB and paaC and paaD and paaE.
- Ring 1,2-epoxyphenylacetyl-CoA <-> 2-oxepin-2(3H)-ylideneacetyl-CoA in the cytosol. Ring 1,2-epoxyphenylacetyl-CoA isomerase (oxepin-CoA forming), encoded by paaG.
- 2-oxepin-2(3H)-ylideneacetyl-CoA + 2 H2O + NADP+ -> 3-oxo-5,6-dehydrosuberyl-CoA + 2 H+ + NADPH in the cytosol. Oxepin-CoA hydrolase/ 3-oxo-5,6-dehydrosuberyl-CoA semialdehyde dehydrogenase (NADP+), encoded by paaZ.
- 3-oxo-5,6-dehydrosuberyl-CoA + CoA -> 2,3-dehydroadipyl-CoA + Acetyl-CoA in the cytosol. 3-oxo-5,6-dehydrosuberyl-CoA thiolase (EC 2.3.1.223), encoded by paaG and paaJ.
- 2,3-dehydroadipyl-CoA + H2O <-> (3S)-3-Hydroxyadipyl-CoA in the cytosol. 2,3-dehydroadipyl-CoA hydratase (EC 4.2.1.17), encoded by paaF.
- (3S)-3-Hydroxyadipyl-CoA + NAD+ <-> H+ + NADH + 3-Oxoadipyl-CoA in the cytosol. 3-hydroxyadipyl-CoA dehydrogenase (NAD+) (EC 1.1.1.157, 1.1.1.35), encoded by paaH.
- CoA + 3-Oxoadipyl-CoA -> Acetyl-CoA + Succinyl-CoA in the cytosol. 3-oxoadipyl-CoA thiolase (EC 2.3.1.16, 2.3.1.174), encoded by paaJ.
- Acetoacetate + Acetyl-CoA -> Acetoacetyl-CoA + Acetate in the cytosol. Acetyl-CoA:acetoacetyl-CoA transferase (EC 2.8.3.8, 2.8.3.9), encoded by atoD and atoA.
- Acetyl-CoA + Butyrate (n-C4:0) -> Acetate + Butanoyl-CoA in the cytosol. Acetyl-CoA:butyrate-CoA transferase (EC 2.8.3.8), encoded by atoD and atoA.
- Acetyl-CoA + Hexanoate (n-C6:0) -> Acetate + Hexanoyl-CoA (n-C6:0CoA) in the cytosol. Acetyl-CoA:hexanoate-CoA transferase (EC 2.8.3.8), encoded by atoD and atoA.
- H2O + NADP+ + Propanal -> 2 H+ + NADPH + Propionate (n-C3:0) in the cytosol. Aldehyde dehydrogenase (propanal, NADP), encoded by aldB.
- Butanal + H2O + NAD+ -> Butyrate (n-C4:0) + 2 H+ + NADH in the cytosol. Aldehyde dehydrogenase (butanal, NAD), no gene assigned.
- D-Allose + ATP -> ADP + D-Allose 6-phosphate + H+ in the cytosol. Allose kinase (EC 2.7.1.55), encoded by alsK.
- D-Allose 6-phosphate <-> Allulose 6-phosphate in the cytosol. Allose 6-phosphate isomerase (EC 5.3.1.6), encoded by rpiB.
- Allantoate + 2 H+ + 2 H2O -> CO2 + 2 Ammonium + (-)-Ureidoglycolate in the cytosol. Allantoate amidohydrolase (EC 3.5.3.9), encoded by allC.
- NAD+ + (-)-Ureidoglycolate -> H+ + NADH + Oxalureate in the cytosol. Ureidoglycolate dehydrogenase (EC 1.1.1.154, 1.1.1.350), encoded by allD.
- D-Altronate -> 2-Dehydro-3-deoxy-D-gluconate + H2O in the cytosol. Altronate hydrolase (EC 4.2.1.7), encoded by uxaA.
- 2-Dehydro-3-deoxy-D-gluconate + ATP -> 2-Dehydro-3-deoxy-D-gluconate 6-phosphate + ADP + H+ in the cytosol. 2-dehydro-3-deoxygluconokinase (EC 2.7.1.178, 2.7.1.45), encoded by kdgK.
- L-Arabinose <-> L-Ribulose in the cytosol. L-arabinose isomerase (EC 5.3.1.4, 5.3.1.5), encoded by araA.
- ATP + L-Ribulose -> ADP + H+ + L-Ribulose 5-phosphate in the cytosol. L-ribulokinase (L-ribulose) (EC 2.7.1.16), encoded by araB.
- L-Ribulose 5-phosphate <-> D-Xylulose 5-phosphate in the cytosol. L-ribulose-phosphate 4-epimerase (EC 5.1.3.4), encoded by ulaF or sgbE or araD.
- L-ascorbate-6-phosphate + H2O -> 3-keto-L-gulonate-6-phosphate + H+ in the cytosol. L-ascorbate 6-phosphate lactonase (EC 3.1.1, 3.1.1.-), encoded by ulaG.
- 3-keto-L-gulonate-6-phosphate + H+ -> CO2 + L-Xylulose 5-phosphate in the cytosol. 3-keto-L-gulonate 6-phosphate decarboxylase (EC 4.1.1.85), encoded by ulaD or sgbH.
- L-Xylulose 5-phosphate -> L-Ribulose 5-phosphate in the cytosol. L-xylulose 5-phosphate 3-epimerase (EC 5.-.-.-, 5.1.3.22), encoded by ulaE.
- Trans-Cinnamate + H+ + NADH + O2 -> Cis-3-(3-carboxyethenyl)-3,5-cyclohexadiene-1,2-diol + NAD+ in the cytosol. Cinnamate dioxygenase (EC 1.14.12.19), encoded by hcaE and hcaF and hcaC and hcaD.
- Cis-3-(3-carboxyethenyl)-3,5-cyclohexadiene-1,2-diol + NAD+ -> 2,3-dihydroxicinnamic acid + H+ + NADH in the cytosol. 2,3-dihydroxycinnamate dehydrogenase (EC 1.3.1.87), encoded by hcaB.
- Cytidine + H2O -> Cytosine + D-Ribose in the cytosol. Cytidine hydrolase (EC 3.2.2.3, 3.2.2.8), encoded by rihB or rihA or rihC.
- 2,3-diaminopropionate + H2O -> 2 Ammonium + Pyruvate in the cytosol. 2,3-diaminopropionate amonnia lyase (EC 4.3.1.15), encoded by ygeX.
- Diacetylchitobiose-6-phosphate + H2O -> N-Acetyl-D-glucosamine + N-Acetyl-D-glucosamine 6-phosphate in the cytosol. Diacetylchitobiose-6-phosphate hydrolase, encoded by chbF.
- 6,7-Dihydropteridine + 3 H+ + NADPH -> NADP+ + 5,6,7,8-tetrahydropteridine in the cytosol. Dihydropteridine reductase (EC 1.5.1.34), encoded by nfsB. Closed in the default model.
- 6,7-Dihydropteridine + 3 H+ + NADH -> NAD+ + 5,6,7,8-tetrahydropteridine in the cytosol. Dihydropteridine reductase (NADH) (EC 1.5.1.34), encoded by nfsB. Closed in the default model.
- 2,5-diketo-D-gluconate + H+ + NADPH -> 2-Dehydro-L-gulonate + NADP+ in the cytosol. 2,5-diketo-D-gluconate reductase, encoded by dkgB or dkgA.
- 2-Dehydro-L-gulonate + H+ + NADH -> D-Gluconate + NAD+ in the cytosol. 2-Dehydro-L-gulonate reductase to gluconate (NADH), encoded by ghrB.
- 5-Dehydro-D-gluconate + H+ + NADPH <-> D-Gluconate + NADP+ in the cytosol. 5-dehydro-D-gluconate reductase (EC 1.1.1, 1.1.1.69), encoded by idnO.
- ATP + D-Gluconate -> 6-Phospho-D-gluconate + ADP + H+ in the cytosol. Gluconokinase (EC 2.7.1.12), encoded by idnK or gntK.
- 2-Dehydro-L-gulonate + H+ + NADPH -> D-Gluconate + NADP+ in the cytosol. 2-Dehydro-L-gulonate reductase to gluconate (NADPH), encoded by ghrB.
- 2-Dehydro-L-gulonate + H+ + NADH -> L-Idonate + NAD+ in the cytosol. 2-dehydro-L-gulonate reductase (NADH), encoded by ghrB.
- 5-Dehydro-D-gluconate + H+ + NADH <-> L-Idonate + NAD+ in the cytosol. L-idonate 5-dehydrogenase (EC 1.1.1.264, 1.1.1.366), encoded by idnD.
- 2-Dehydro-L-gulonate + H+ + NADPH -> L-Idonate + NADP+ in the cytosol. 2-dehydro-L-gulonate reductase (NADPH), encoded by ghrB.
- 2,5-diketo-D-gluconate + H+ + NADH -> 5-Dehydro-D-gluconate + NAD+ in the cytosol. 2,5-diketo-D-gluconate reductase (NADH), encoded by ghrB.
- 5-Dehydro-D-gluconate + H+ + NADPH -> L-Idonate + NADP+ in the cytosol. L-indonate 5-dehydrogenase (NADP) (EC 1.1.1.264), encoded by idnD.
- 2,5-diketo-D-gluconate + H+ + NADPH -> 5-Dehydro-D-gluconate + NADP+ in the cytosol. 2,5-diketo-D-gluconate reductase (NADPH) (EC 1.1.1, 1.1.1.215), encoded by ghrB.
- 2,3-Dioxo-L-gulonate + H+ + NADH -> 3-Dehydro-L-gulonate + NAD+ in the cytosol. 2,3 dioxo-L-gulonate reductase (EC 1.1.1.130), encoded by yiaK.
- 3-Dehydro-L-gulonate + ATP -> 3-keto-L-gulonate-6-phosphate + ADP + H+ in the cytosol. 3-keto-L-gulonate kinase (EC 2.7.1.53), encoded by lyxK.
- D-tartrate -> H2O + Oxaloacetate in the cytosol. D(-)-tartrate dehydratase (EC 4.2.1.81), encoded by fumB.
- L-Fucose <-> L-fuculose in the cytosol. L-fucose isomerase (EC 5.3.1.3), encoded by fucI.
- ATP + L-fuculose -> ADP + L-Fuculose 1-phosphate + H+ in the cytosol. L-fuculokinase (EC 2.7.1.51), encoded by fucK.
- H2O + Sucrose 6-phosphate -> D-Fructose + D-Glucose 6-phosphate in the cytosol. Beta-fructofuranosidase (EC 3.2.1.26), no gene assigned.
- ATP + D-Fructose 1-phosphate -> ADP + D-Fructose 1,6-bisphosphate + H+ in the cytosol. Fructose-1-phosphate kinase (EC 2.7.1.56), encoded by fruK.
- Psicoselysine <-> Fructoselysine in the cytosol. Fructoselysine 3-epimerase, encoded by frlC.
- ATP + Fructoselysine -> ADP + Fructoselysine Phosphate + H+ in the cytosol. Fructoselysine Kinase, encoded by frlD.
- Glycerol 2-phosphate + H2O -> Glycerol + Phosphate in the cytosol. Glycerol-2-phosphate phosphatase (EC 3.1.3.19), encoded by suhB.
- Glycerol 2-phosphate + H2O -> Glycerol + Phosphate in the periplasm. Glycerol 2-phosphate phosphatase (periplasmic) (EC 3.1.3.19), encoded by aphA.
- D-Galactarate -> 5-Dehydro-4-deoxy-D-glucarate + H2O in the cytosol. Galactarate dehydratase (EC 4.2.1.42), encoded by garD.
- 5-Dehydro-4-deoxy-D-glucarate -> 2-Hydroxy-3-oxopropanoate + Pyruvate in the cytosol. 5-dehydro-4-deoxyglucarate aldolase (EC 4.1.2.20), encoded by garL.
- Hydroxypyruvate <-> 2-Hydroxy-3-oxopropanoate in the cytosol. Hydroxypyruvate isomerase (EC 5.3.1.22), encoded by hyi.
- 2-Hydroxy-3-oxopropanoate + H+ + NADH <-> (R)-Glycerate + NAD+ in the cytosol. Tartronate semialdehyde reductase (EC 1.1.1, 1.1.1.60), encoded by glxR or garR.
- L-Galactonate + NAD+ -> H+ + NADH + D-Tagaturonate in the cytosol. L-galactonate oxidoreductase (EC 1.1.1.), encoded by lgoD.
- D-Galacturonate <-> D-Tagaturonate in the cytosol. Glucuronate isomerase (D-galacturonate) (EC 5.3.1.12), encoded by uxaC.
- D-Altronate + NAD+ <-> H+ + NADH + D-Tagaturonate in the cytosol. Tagaturonate reductase (EC 1.1.1.58), encoded by uxaB.
- D-Galactonate -> 2-Dehydro-3-deoxy-D-galactonate + H2O in the cytosol. Galactonate dehydratase (EC 4.2.1.140, 4.2.1.6), encoded by dgoD.
- 2-Dehydro-3-deoxy-D-galactonate + ATP -> 2-Dehydro-3-deoxy-D-galactonate 6-phosphate + ADP + H+ in the cytosol. 2-dehydro-3-deoxygalactonokinase (EC 2.7.1.178, 2.7.1.58), encoded by dgoK.
- Beta D-Galactose -> D-Galactose in the periplasm. Aldose-1-epimerase (EC 5.1.3.3), encoded by galM.
- H2O + Melibiose -> D-Galactose + D-Glucose in the cytosol. A-galactosidase (melibiose) (EC 3.2.1.22), encoded by melA.
- ATP + D-Galactose <-> ADP + Alpha-D-Galactose 1-phosphate + H+ in the cytosol. Galactokinase (EC 2.7.1.6), encoded by wcaK or galK.
- D-Glucarate -> 5-Dehydro-4-deoxy-D-glucarate + H2O in the cytosol. Glucarate dehydratase (EC 4.2.1.40), encoded by gudX or gudD.
- Galactitol 1-phosphate + NAD+ <-> H+ + NADH + D-Tagatose 6-phosphate in the cytosol. Galactitol-1-phosphate dehydrogenase (EC 1.1.1.251, 1.1.1.), encoded by gatD.
- ATP + D-Tagatose 6-phosphate -> ADP + H+ + D-Tagatose 1,6-biphosphate in the cytosol. Phosphofructokinase (EC 2.7.1.11, 2.7.1.144, 2.7.1.56), encoded by pfkA.
- D-Glucuronate <-> D-Fructuronate in the cytosol. Glucuronate isomerase (D-glucuronate) (EC 5.3.1.12), encoded by uxaC.
- D-Mannonate + NAD+ <-> D-Fructuronate + H+ + NADH in the cytosol. Mannonate oxidoreductase (EC 1.1.1.57), encoded by uxuB.
- H+ + Hydroxypyruvate + NADH -> (R)-Glycerate + NAD+ in the cytosol. Hydroxypyruvate reductase (NADH) (EC 1.1.1.26, 1.1.1.29, 1.1.1.81), encoded by ghrA or ghrB.
- H+ + Hydroxypyruvate + NADPH -> (R)-Glycerate + NADP+ in the cytosol. Hydroxypyruvate reductase (NADPH) (EC 1.1.1, 1.1.1.79, 1.1.1.81), encoded by ghrA or ghrB.
- H2O + Lactose -> D-Galactose + D-Glucose in the cytosol. B-galactosidase (EC 3.2.1.108, 3.2.1.23), encoded by lacZ.
- H2O + Lactose -> D-Galactose + D-Glucose in the periplasm. B-galactosidase (EC 3.2.1.108, 3.2.1.23), encoded by bglX.
- L-Lyxose -> L-Xylulose in the cytosol. Lyxose isomerase (EC 5.3.1.-), encoded by rhaA.
- ATP + L-Xylulose -> ADP + H+ + L-Xylulose 5-phosphate in the cytosol. L-xylulokinase (EC 2.7.1.53), encoded by araB or lyxK.
- D-Malate + NAD+ -> CO2 + NADH + Pyruvate in the cytosol. Malate decarboxylating oxidoreductase (decarboxylating) (EC 1.1.1.83), encoded by dmlA.
- H2O + 2(alpha-D-Mannosyl-6-phosphate)-D-glycerate -> (R)-Glycerate + D-Mannose 6-phosphate in the cytosol. 2-O-alpha-mannosyl-6-phosphate-D-glycerate hydrolase (EC 3.2.1.170), encoded by mngB.
- H2O + D-Mannose 6-phosphate -> D-Mannose + Phosphate in the cytosol. Mannose 6-phosphate phosphatase, encoded by ybiV.
- ATP + D-Mannose -> ADP + H+ + D-Mannose 6-phosphate in the cytosol. Hexokinase (D-mannose:ATP) (EC 2.7.1.1, 2.7.1.7), no gene assigned.
- D-Mannose 1-phosphate <-> D-Mannose 6-phosphate in the cytosol. Phosphomannomutase (EC 5.4.2.8), encoded by cpsG.
- D-Mannonate -> 2-Dehydro-3-deoxy-D-gluconate + H2O in the cytosol. D-mannonate hydrolyase (EC 4.2.1.8), encoded by uxuA.
- 2-Oxobutanoate + CoA -> Formate + Propanoyl-CoA in the cytosol. 2-Oxobutanoate formate lyase (EC 2.3.1, 2.3.1.54), encoded by ((pflA and pflB) and grcA) or (pflA and pflB) or (pflA and tdcE).
- Formyl-CoA + Oxalate <-> Formate + Oxalyl-CoA in the cytosol. Formyl-CoA Transferase (EC 2.8.3.16), encoded by frc.
- H+ + Oxalyl-CoA -> CO2 + Formyl-CoA in the cytosol. Oxalyl-CoA decarboxylase (EC 4.1.1.8), encoded by oxc.
- 2-Phosphoglycolate + H2O -> Glycolate + Phosphate in the cytosol. Phosphoglycolate phosphatase (EC 3.1.3.18), encoded by gph.
- Glycolate + Ubiquinone-8 -> Glyoxylate + Ubiquinol-8 in the cytosol. Glycolate oxidase, encoded by glcD and glcF and glcE.
- Glycolate + Menaquinone 8 -> Glyoxylate + Menaquinol 8 in the cytosol. Glycolate oxidase, encoded by glcD and glcF and glcE.
- 2-Demethylmenaquinone 8 + Glycolate -> 2-Demethylmenaquinol 8 + Glyoxylate in the cytosol. Glycolate oxidase, encoded by glcD and glcF and glcE.
- 6 H2O + Myo-Inositol hexakisphosphate -> Myo-Inositol + 6 Phosphate in the periplasm. Phytase (periplasm), encoded by appA.
- 2-Deoxy-D-ribose 1-phosphate <-> 2-Deoxy-D-ribose 5-phosphate in the cytosol. Phosphopentomutase 2 (deoxyribose) (EC 5.4.2.7), encoded by deoB.
- 2-Deoxy-D-ribose 5-phosphate -> Acetaldehyde + Glyceraldehyde 3-phosphate in the cytosol. Deoxyribose-phosphate aldolase (EC 4.1.2.4), encoded by deoC.
- H+ + NADH + O2 + Phenylpropanoate -> Cis-3-(3-carboxyethyl)-3,5-cyclohexadiene-1,2-diol + NAD+ in the cytosol. Phenylpropanoate Dioxygenase (EC 1.14.12.19), encoded by hcaE and hcaF and hcaC and hcaD.
- Cis-3-(3-carboxyethyl)-3,5-cyclohexadiene-1,2-diol + NAD+ -> 3-(2,3-Dihydroxyphenyl)propanoate + H+ + NADH in the cytosol. 2,3-dihydroxyphenylpropionate dehydrogenase (EC 1.3.1.87), encoded by hcaB.
- ATP + Alpha-D-Ribose 1-phosphate -> ADP + H+ + D-Ribose 1,5-bisphosphate in the cytosol. Ribose 1-phosphokinase, no gene assigned.
- ATP + D-Ribose 1,5-bisphosphate -> ADP + 5-Phospho-alpha-D-ribose 1-diphosphate in the cytosol. Ribose-1,5-bisphosphokinase (EC 2.7.4.23), encoded by phnN.
- H2O + Alpha-D-Ribose 5-phosphate -> Phosphate + D-Ribose in the periplasm. Ribose 5-phosphate phosphatase, encoded by aphA.
- L-Rhamnose <-> L-Rhamnulose in the cytosol. L-rhamnose isomerase (EC 5.3.1.14), encoded by rhaA.
- ATP + L-Rhamnulose -> ADP + H+ + L-Rhamnulose 1-phosphate in the cytosol. Rhamnulokinase (EC 2.7.1.5), encoded by rhaB.
- L-tartrate -> H2O + Oxaloacetate in the cytosol. L(+)-tartrate dehydratase (EC 4.2.1.32), encoded by ttdA and ttdB.
- 2-Oxoglutarate + O2 + Taurine -> Aminoacetaldehyde + CO2 + H+ + Sulfite + Succinate in the cytosol. Taurine dioxygenase (EC 1.14.11.17), encoded by tauD.
- H2O + Trehalose -> 2 D-Glucose in the periplasm. Alpha,alpha-trehalase (periplasm) (EC 3.2.1.28), encoded by treA.
- H2O + UDP-N-acetyl-D-galactosamine -> N-Acetyl-D-galactosamine 1-phosphate + 2 H+ + UMP in the periplasm. UDP-N-acetyl-D-galactosamine pyrophosphohydrolase (periplasm) (EC 3.6.1.45), encoded by ushA.
- N-Acetyl-D-galactosamine 1-phosphate + H2O -> N-Acetyl-D-galactosamine + Phosphate in the periplasm. N-acetyl-D-galactosamine 1-phosphatase (periplasm) (EC 3.1.3.10), no gene assigned.
- H2O + UDP-N-acetyl-D-glucosamine -> N-Acetyl-D-glucosamine 1-phosphate + 2 H+ + UMP in the periplasm. UDP-N-acetyl-D-glucosamine pyrophosphohydrolase (periplasm) (EC 3.6.1.45), encoded by ushA.
- N-Acetyl-D-glucosamine 1-phosphate + H2O -> N-Acetyl-D-glucosamine + Phosphate in the periplasm. N-acetyl-D-glucosamine 1-phosphatase (periplasm) (EC 3.1.3.10), no gene assigned.
- H2O + UDPgalactose -> Alpha-D-Galactose 1-phosphate + 2 H+ + UMP in the periplasm. UDPgalactose pyrophosphohydrolase (EC 3.6.1.45), encoded by ushA.
- Alpha-D-Galactose 1-phosphate + H2O -> D-Galactose + Phosphate in the periplasm. D-galactose 1-phosphatase (EC 3.1.3.94), encoded by agp.
- H2O + UDPglucose -> D-Glucose 1-phosphate + 2 H+ + UMP in the periplasm. UDPglucose pyrophosphohydrolase (EC 3.6.1.45, 3.6.1.8, 3.6.1.9), encoded by ushA.
- H2O + UDP-D-glucuronate -> D-Glucuronate 1-phosphate + 2 H+ + UMP in the periplasm. UDP-D-glucuronate pyrophosphohydrolase (periplasm), encoded by ushA.
- D-Glucuronate 1-phosphate + H2O -> D-Glucuronate + Phosphate in the periplasm. Glucuronate 1-phosphate phosphatase (periplasm), no gene assigned.
- H2O + Uridine -> D-Ribose + Uracil in the cytosol. Uridine hydrolase (EC 3.2.2.3), encoded by rihB or rihA or rihC.
- D-Xylose <-> D-Xylulose in the cytosol. Xylose isomerase (EC 5.3.1.5), encoded by xylA.
- ATP + D-Xylulose -> ADP + H+ + D-Xylulose 5-phosphate in the cytosol. Xylulokinase (EC 2.7.1.17), encoded by araB or xylB.
- Gamma-glutamyl-gamma-butyraldehyde + H2O + NADP+ <-> Gamma-glutamyl-gamma aminobutyric acid + 2 H+ + NADPH in the cytosol. Gamma-glutamyl-gamma aminobutyric acid dehydrogenase (EC 1.2.1.-), encoded by puuC.
- Gamma-glutamyl-gamma aminobutyric acid + H2O -> 4-Aminobutanoate + L-Glutamate in the cytosol. Gamma-glutamyl-gamma-aminobutyric acid hydrolase (EC 3.5.1.94), encoded by puuD.
- ATP + L-Glutamate + Putrescine -> ADP + Gamma-glutamyl-putrescine + H+ + Phosphate in the cytosol. Gamma glutamyl putrescine synthase (EC 6.3.1.11), encoded by puuA.
- Gamma-glutamyl-putrescine + H2O + O2 -> Gamma-glutamyl-gamma-butyraldehyde + Hydrogen peroxide + Ammonium in the cytosol. Gamma glutamyl putrescine oxidase, encoded by puuB.